One subsystem of C_beijerinckii_13821 (DriesClose/Validation-PaRMMoSaHN), a genome-scale metabolic model of an organism or community that the file does not name: 14 reactions and 9 genes.

- H+ + CoA + Homocitrate <-> H2O + 2-Oxoglutarate + Acetyl-CoA in the cytosol. acetyl-CoA:2-oxoglutarate C-acetyltransferase (thioester-hydrolysing, carboxymethyl forming) (EC 2.3.3.14, 4.1.3.21), encoded by EGBHEG_01335 or EGBHEG_22810.
- H2O + NAD + Saccharopine <-> H+ + NADH + 2-Oxoglutarate + L-Lysine in the cytosol. N6-(L-1,3-Dicarboxypropyl)-L-lysine:NAD+ oxidoreductase (L-lysine-forming) (EC 1.5.1.7), encoded by EGBHEG_09245.
- 2-Oxoglutarate + L-2-Aminoadipate <-> L-Glutamate + 2-Oxoadipate in the cytosol. L-2-Aminoadipate:2-oxoglutarate aminotransferase (EC 2.6.1.39), encoded by EGBHEG_01645 or EGBHEG_10265 or EGBHEG_11245.
- H2O + NADP + Saccharopine <-> H+ + L-Glutamate + NADPH + 2-Aminoadipate 6-semialdehyde in the cytosol. N6-(L-1,3-Dicarboxypropyl)-L-lysine:NADP+ oxidoreductase (EC 1.5.1.10), encoded by EGBHEG_09245.
- NAD + Isocitrate -> CO2 + NADH + 2-Oxoglutarate in the cytosol. Isocitrate:NAD+ oxidoreductase (decarboxylating) (EC 1.1.1.87, 1.1.1.286), encoded by EGBHEG_23940.
- NAD + Homoisocitrate -> CO2 + NADH + 2-Oxoadipate in the cytosol. (1R,2S)-1-hydroxybutane-1,2,4-tricarboxylate:NAD+ oxidoreductase (decarboxylating) (EC 1.1.1.87, 1.1.1.286), encoded by EGBHEG_23940.
- Homocitrate <-> H2O + cis-Homoaconitate in the cytosol. 2-Hydroxybutane-1,2,4-tricarboxylate hydro-lyase (EC 4.2.1.114), encoded by EGBHEG_23950.
- Homoisocitrate <-> H2O + cis-Homoaconitate in the cytosol. Homoisocitrate hydro-lyase (EC 4.2.1.36), encoded by EGBHEG_22805 or EGBHEG_23950.
- (R)-(homo)2citrate <-> H2O + cis-(homo)2aconitate in the cytosol. (R)-(homo)2citrate dehydratase (EC 4.2.1.114), encoded by EGBHEG_23950.
- H2O + cis-(homo)2aconitate <-> (-)threo-iso(homo)2citrate in the cytosol. cis-(homo)2aconitate hydrolase (EC 4.2.1.114), encoded by EGBHEG_23950.
- (R)-(homo)3citrate <-> H2O + cis-(homo)3aconitate in the cytosol. (R)-(homo)3citrate dehydratase (EC 4.2.1.114), encoded by EGBHEG_23950.
- H2O + cis-(homo)3aconitate <-> (-)threo-iso(homo)3citrate in the cytosol. cis-(homo)3aconitate hydrolase (EC 4.2.1.114), encoded by EGBHEG_23950.
- NAD + D-threo-Isocitric acid -> CO2 + NADH + 2-Oxoglutarate in the cytosol. Isocitrate:NAD+ oxidoreductase (decarboxylating) (EC 1.1.1.87, 1.1.1.286), encoded by EGBHEG_23940.
- NAD + D-erythro-Isocitric acid -> CO2 + NADH + 2-Oxoglutarate in the cytosol. Isocitrate:NAD+ oxidoreductase (decarboxylating) (EC 1.1.1.87, 1.1.1.286), encoded by EGBHEG_23940.

Genes: EGBHEG_01335, EGBHEG_22810, EGBHEG_23940, EGBHEG_09245, EGBHEG_01645, EGBHEG_10265, EGBHEG_11245, EGBHEG_23950, EGBHEG_22805

Subsystem: L-lysine biosynthesis IV